Cardiolipin Biosynthesis CL(10:0/14:1(9Z)/20:0/24:0) (SMP0003876, PW004674)

Organism: Saccharomyces cerevisiae
Category: Metabolite Pathway / Metabolic

Summary
The biosynthesis of cardiolipin (CL) begins in the endoplasmic reticulum. Glycerone phosphate interacts with an NADPH resulting in the release of NADP and glycerol 3-phosphate. Glycerol 3-phosphate reacts with glycerol-3-phosphate O-acyltransferase resulting in the release of 1-acyl-sn-glycerol 3-phosphate (lysophosphatidic acid or LysoPA). The resulting compound reacts with an acyl-CoA via lysophosphatidate acyltransferase, resulting in the release of a phosphatidic acid (PA or 1,2-diacyl-sn-glycerol 3-phosphate). Phosphatidic acid is transported to the mitochondrial outer membrane. Once in, it gets transported into the mitochondrial inner membrane. The phosphatidic acid reacts with cytidine triphosphate through a phosphatidate cytidyltransferase resulting in the release of a CDP-diacylglycerol (CDP-DG). The resulting compound reacts with a glycerol 3-phosphate through a CDP-diacylglycerol-glycerol-3-phosphate 3-phosphatidyltransferase resulting in the release of cytidine monophosphate and phosphatidylglycerophosphate (PGP). PGP reacts with phosphatidylglycerophosphatase GEP4 resulting in the release of phosphatidylglycerol (PG). PG reacts with a CDP-DG through a cardiolipin synthase resulting in the release of CL and cytidine monophosphate. Cardiolipin remodelling begins with the removal of an acyl chain to form 1-monolysocardiolipin (1-MLCL) via the lipase Cld1p. This is followed by the enzyme Taz1p transferring an acyl chain from a phospholipid (e.g. phosphatidylcholine) to reform cardiolipin.

Reactions and transport
1. Hydrogen Ion + Glycerone phosphate + NADPH => NADP + Glycerol 3-phosphate
2. (2E)-Hexadecenoyl-CoA + Glycerol 3-phosphate => Coenzyme A + 1-palmitoylglycerol 3-phosphate; enzyme: Glycerol-3-phosphate O-acyltransferase (GPT2, SCT1)
3. Palmityl-CoA + 1-palmitoylglycerol 3-phosphate => Coenzyme A + PA(10:0/14:1(9Z)); enzyme: oleoyl-CoA: lysophosphatidate acyltransferase (LOA1, ALE1, TGL4, SLC1, TGL5)
4. Transport: PA(10:0/14:1(9Z)) [Endoplasmic Reticulum] => PA(10:0/14:1(9Z)) [Mitochondrial Outer Membrane]; transporter: ERMES COMPLEX (MMM1, MDM12, MDM10, MDM34)
5. Transport: PA(10:0/14:1(9Z)) [Mitochondrial Outer Membrane] => PA(10:0/14:1(9Z)) [Inner Membrane]; transporter: Ups1/Mdm35p heterodimer (UPS1, MDM35)
6. Cytidine triphosphate + PA(10:0/14:1(9Z)) + Hydrogen Ion => CDP-DG(10:0/14:1(9Z)) + Pyrophosphate; enzyme: Phosphatidate cytidylyltransferase (CDS1, TAM41); EC 2.7.7.41
7. CDP-DG(10:0/14:1(9Z)) + Glycerol 3-phosphate => Cytidine monophosphate + PGP(16:0/16:0) + Hydrogen Ion; enzyme: CDP-diacylglycerol--glycerol-3-phosphate 3-phosphatidyltransferase (PGS1); EC 2.7.8.5
8. Water + PGP(16:0/16:0) => PG(16:0/16:0) + Phosphate; enzyme: Phosphatidylglycerophosphatase GEP4, mitochondrial (GEP4); EC 3.1.3.27
9. PG(16:0/16:0) + CDP-DG(20:0/24:0) => Cytidine monophosphate + Hydrogen Ion + CL(10:0/14:1(9Z)/20:0/24:0); enzyme: Cardiolipin synthase (CMP-forming) (CRD1); EC 2.7.8.41
10. CL(10:0/14:1(9Z)/20:0/24:0) => CL(10:0/14:1(9Z)/20:0/24:0) (the change is not specified)
11. CL(10:0/14:1(9Z)/20:0/24:0) => 1-MLCL(0:0/10:0/14:1(9Z)/20:0); enzyme: lipase Cldp1 (CENPK1137D_3078)
12. 1-MLCL(0:0/10:0/14:1(9Z)/20:0) => 2-MLCL(10:0/14:1(9Z)/20:0/0:0)
13. 2-MLCL(10:0/14:1(9Z)/20:0/0:0) => 2-MLCL(10:0/14:1(9Z)/20:0/0:0) (the change is not specified)
14. 2-MLCL(10:0/14:1(9Z)/20:0/0:0) => CL(10:0/14:1(9Z)/20:0/24:0); enzyme: transacylase Taz1p (CENPK1137D_1833)

Proteins
Glycerol-3-phosphate O-acyltransferase 2 (GPT2, P36148); Glycerol-3-phosphate O-acyltransferase 1 (SCT1, P32784); acyl-CoA:lyso-phospholipid acyltransferase (ALE1, Q08548); Probable 1-acyl-sn-glycerol-3-phosphate acyltransferase (SLC1, P33333); Lipase 4 (TGL4, P36165); Lysophosphatidic acid:oleoyl-CoA acyltransferase 1 (LOA1, Q06508); Lipase 5 (TGL5, Q12043); CDP-diacylglycerol--glycerol-3-phosphate 3-phosphatidyltransferase (PGS1, P25578); Phosphatidate cytidylyltransferase, mitochondrial (TAM41, P53230); Phosphatidylglycerophosphatase GEP4, mitochondrial (GEP4, P38812); Protein UPS1, mitochondrial (UPS1, Q05776); Mitochondrial distribution and morphology protein 34 (MDM34, P53083); Phosphatidate cytidylyltransferase (CDS1, P38221); Mitochondrial distribution and morphology protein 35 (MDM35, O60200); Maintenance of mitochondrial morphology protein 1 (MMM1, P41800); Mitochondrial distribution and morphology protein 10 (MDM10, P18409); Mitochondrial distribution and morphology protein 12 (MDM12, Q92328); Cardiolipin synthase (CMP-forming) (CRD1, Q07560); lipase Cldp1 (CENPK1137D_3078, N1P9W4); transacylase Taz1p (CENPK1137D_1833, N1NWI7)

Metabolites
(2E)-Hexadecenoyl-CoA; 1-MLCL(0:0/10:0/14:1(9Z)/20:0); 1-palmitoylglycerol 3-phosphate; 2-MLCL(10:0/14:1(9Z)/20:0/0:0); CDP-DG(10:0/14:1(9Z)); CDP-DG(20:0/24:0); CL(10:0/14:1(9Z)/20:0/24:0); Coenzyme A; Cytidine monophosphate; Cytidine triphosphate; Glycerol 3-phosphate; Glycerone phosphate; Hydrogen Ion; NADP; NADPH; PA(10:0/14:1(9Z)); PG(16:0/16:0); PGP(16:0/16:0); Palmityl-CoA; Phosphate; Pyrophosphate; Water

References
PMID 8196651, PMID 7961476, PMID 15210723, PMID 7476212, PMID 8789261, PMID 9169874, PMID 11544256, PMID 8196765, PMID 24374639, PMID 7608137, PMID 1332308, PMID 8972579, PMID 8203164